arsenic detoxification (mammals) in an organism or community that the file does not name
Subsystem of gapseq_com (YunliEricHsieh/IMIC), a genome-scale metabolic model of an organism or community that the file does not name. It holds 19 reactions and 30 genes.
The model file names no subsystems; reactions are grouped by the subsystem or pathway that their identifiers have in BiGG, VMH, KEGG or MetaCyc, so a group may be only a fragment of its pathway.

1. Adenosine:phosphate alpha-D-ribosyltransferase
   Adenosine-c0 + Phosphate-c0 => Ribose 1-phosphate-c0 + Adenine-c0  (c 8)
   Genes: HLX50_06855

2. Adenosine:phosphate alpha-D-ribosyltransferase
   Ribose 1-phosphate-c0 + Adenine-c0 => Adenosine-c0 + Phosphate-c0  (c 8)

3. inosine:phosphate alpha-D-ribosyltransferase
   Inosine-c0 + Phosphate-c0 => Ribose 1-phosphate-c0 + HYXN-c0  (c 8)
   Genes: HLX50_10080 or HLX50_22065

4. inosine:phosphate alpha-D-ribosyltransferase
   Ribose 1-phosphate-c0 + HYXN-c0 => Inosine-c0 + Phosphate-c0  (c 8)
   Genes: HLX50_07895 or HLX50_21180

5. Deoxyguanosine:orthophosphate ribosyltransferase
   Deoxyguanosine-c0 + Phosphate-c0 => deoxyribose-1-phosphate-c0 + Guanine-c0  (c 8)
   Genes: HLX50_05330 or HLX50_21410

6. Deoxyguanosine:orthophosphate ribosyltransferase
   deoxyribose-1-phosphate-c0 + Guanine-c0 => Deoxyguanosine-c0 + Phosphate-c0  (c 8)
   Genes: HLX50_04210 and HLX50_04215

7. guanosine:phosphate alpha-D-ribosyltransferase
   Guanosine-c0 + Phosphate-c0 => Ribose 1-phosphate-c0 + Guanine-c0  (c 8)
   Genes: HLX50_04210 and HLX50_04215

8. guanosine:phosphate alpha-D-ribosyltransferase
   Ribose 1-phosphate-c0 + Guanine-c0 => Guanosine-c0 + Phosphate-c0  (c 8)
   Genes: HLX50_21665

9. N-Ribosylnicotinamide:orthophosphate ribosyltransferase
   N-Ribosylnicotinamide-c0 + Phosphate-c0 => H+-c0 + Ribose 1-phosphate-c0 + Nicotinamide-c0  (c 8)
   Genes: HLX50_21665

10. purine-nucleoside:phosphate ribosyltransferase
   Purine-c0 + Ribose 1-phosphate-c0 => Nebularine-c0 + Phosphate-c0  (c 8)
   Genes: HLX50_09540 or HLX50_09810

11. purine-nucleoside:phosphate ribosyltransferase
   Nebularine-c0 + Phosphate-c0 => Purine-c0 + Ribose 1-phosphate-c0  (c 8)
   Genes: HLX50_05355 or HLX50_09775 or HLX50_10420 or HLX50_18945 or HLX50_19225

12. Nicotinate D-ribonucleoside:orthophosphate ribosyltransferase
   Nicotinate D-ribonucleoside-c0 + Phosphate-c0 => H+-c0 + Ribose 1-phosphate-c0 + Niacin-c0  (c 8)
   Genes: HLX50_11265

13. Xanthosine:orthophosphate ribosyltransferase
   Xanthosine-c0 + Phosphate-c0 => Ribose 1-phosphate-c0 + XAN-c0  (c 8)
   Genes: HLX50_07105 or HLX50_07185 or HLX50_07970 or HLX50_16125 or HLX50_19530 or HLX50_20155 or HLX50_22685 or HLX50_23205

14. deoxyuridine:orthophosphate 2-deoxy-D-ribosyltransferase
   Deoxyuridine-c0 + Phosphate-c0 => deoxyribose-1-phosphate-c0 + Uracil-c0  (c 8)
   Genes: HLX50_05355 or HLX50_09775 or HLX50_10420 or HLX50_18945 or HLX50_19225

15. deoxyuridine:orthophosphate 2-deoxy-D-ribosyltransferase
   deoxyribose-1-phosphate-c0 + Uracil-c0 => Deoxyuridine-c0 + Phosphate-c0  (c 8)
   Genes: HLX50_24185

16. Deoxyadenosine:orthophosphate ribosyltransferase
   Deoxyadenosine-c0 + Phosphate-c0 => deoxyribose-1-phosphate-c0 + Adenine-c0  (c 8)
   Genes: HLX50_22365

17. Deoxyadenosine:orthophosphate ribosyltransferase
   deoxyribose-1-phosphate-c0 + Adenine-c0 => Deoxyadenosine-c0 + Phosphate-c0  (c 8)
   Genes: HLX50_00920

18. Deoxyinosine:orthophosphate ribosyltransferase
   Phosphate-c0 + Deoxyinosine-c0 => deoxyribose-1-phosphate-c0 + HYXN-c0  (c 8)
   Genes: HLX50_05355 or HLX50_09775 or HLX50_10420 or HLX50_18945 or HLX50_19225

19. Deoxyinosine:orthophosphate ribosyltransferase
   deoxyribose-1-phosphate-c0 + HYXN-c0 => Phosphate-c0 + Deoxyinosine-c0  (c 8)
   Genes: HLX50_02140